One subsystem of Prokaryote_Universal (emmamglass/reconstructor), a genome-scale metabolic model of an organism or community that the file does not name: 6 reactions.
The model file names no subsystems; reactions are grouped by the subsystem or pathway that their identifiers have in BiGG, VMH, KEGG or MetaCyc, so a group may be only a fragment of its pathway.

1. chrysin 6-hydroxylase
   NADPH + O2 + H+ + Chrysin -> H2O + NADP + Baicalein  (cytosol)

2. Udp-D-Glucuronate:5,6,7-Trihydroxyflavone 7-O-Glucuronosyltransferase, EC 2.4.1.253
   H+ + UDPglucuronate + Baicalein <-> UDP + Baicalin  (cytosol)

3. 5,6,7-trihydroxyflavone-7-O-beta-D-glucupyranosiduronate glucuronosylhydrolase, EC 3.2.1.167
   H2O + Baicalin <-> H+ + Glucuronate + Baicalein  (cytosol)

4. 5,6,7-trihydroxyflavone-7-O-beta-D-glucupyranosiduronate glucuronosylhydrolase, EC 3.2.1.167
   H2O + Baicalin <-> H+ + beta-D-Glucuronic acid + Baicalein  (cytosol)

5. Baicalin-Beta-D-Glucuronidase, EC 3.2.1.167
   H2O + Baicalin <-> H+ + Baicalein + D-glucuronic acid  (cytosol)

6. rxn43426_c
   UDP-glucose + H+ + Baicalein <-> UDP + baicalein 7-O-glucoside  (cytosol)

Subsystem: baicalein metabolism